AGORA2 Salmonella enterica subsp enterica serovar Enteritidis str 629163: Glutamate metabolism
Organism: Salmonella enterica subsp enterica serovar Enteritidis str 629163
12 reactions and 18 genes.

1. D-Glutamate hydro-lyase (cyclizing) (GLUHL)
   D-Glutamate <=> 5-Oxo-D-proline + H2O  (cytosol)
   Genes: SEEE9163_RS43000

2. glutamate racemase (GLUR), EC 5.1.1.3
   D-Glutamate <=> L-glutamate  (cytosol)
   Genes: 891414.3.1784.peg

3. L-Alanine Transaminase (ALATA_L), EC 2.6.1.2
   2-Oxoglutarate + L-alanine <=> L-glutamate + Pyruvate  (cytosol)
   Genes: 891414.3.3353.peg

4. ATP:L-glutamate 1-phosphotransferase (G1PT)
   ATP + L-glutamate + H+ <=> ADP + L-Glutamyl 1-phosphate  (cytosol)
   Genes: SEEE9163_RS35655 or WP_000111274.1

5. Glutamine Synthetase (GLNS), EC 6.3.1.2
   ATP + L-glutamate + Ammonium => ADP + L-glutamine + H+ + phosphate  (cytosol)
   Genes: 891414.3.1924_18.peg

6. glutaminase (GLUN), EC 1.4.1.13, 1.4.7.1, 3.5.1.2, 3.5.1.38, 4.3.3.6, 6.3.4.2, 6.3.5.2, 6.3.5.4, 6.3.5.5
   L-glutamine + H2O => L-glutamate + Ammonium  (cytosol)
   Genes: 891414.3.4675.peg

7. Glutamate Decarboxylase (GLUDC), EC 4.1.1.15
   L-glutamate + H+ => 4-Aminobutanoate + CO2  (cytosol)
   Genes: WP_001278580.1 or WP_000978691.1

8. 4-aminobutyrate transaminase (ABTA), EC 2.6.1.19
   4-Aminobutanoate + 2-Oxoglutarate => L-glutamate + Succinic semialdehyde  (cytosol)
   Genes: SEEE9163_RS42540

9. L-Glutamate:NADP+ oxidoreductase (transaminating) (GLUOX), EC 1.4.1.13
   2 L-glutamate + NADP+ <=> 2-Oxoglutarate + L-glutamine + H+ + NADPH  (cytosol)
   Genes: SEEE9163_RS36930 and (SEEE9163_RS42945 or SEEE9163_RS36935 or SEEE9163_RS25690)

10. glutamate synthase (NADH2) (GLUSx), EC 1.4.1.13
   2-Oxoglutarate + L-glutamine + H+ + NADH => 2 L-glutamate + NAD+  (cytosol)
   Genes: 891414.3.2713_1.peg or 891414.3.2714_2.peg or 891414.3.300_2.peg

11. 1-pyrroline-5-carboxylate dehydrogenase (P5CD), EC 1.5.1.12
   1-Pyrroline-5-carboxylate + 2 H2O + NAD+ => L-glutamate + H+ + NADH  (cytosol)
   Genes: SEEE9163_RS41805

12. 1-pyrroline-5-carboxylate dehydrogenase (PUTA3), EC 1.5.1.12
   L-Glutamate 5-semialdehyde + H2O + NAD+ => L-glutamate + 2 H+ + NADH  (cytosol)
   Genes: SEEE9163_RS41805